A KEGG organism pathway
Organism: Methanosarcina sp. 795 (Prokaryotes > Archaea > Methanobacteriota > Methanosarcina)
Genes are placed on KEGG's reference pathway by orthology. The organism may not use every step.
Only part of this genome's gene assignments is listed here.

Reactions
* 3-Oxohexanoyl-CoA <=> Butanoyl-CoA + Acetyl-CoA. Acetyl-CoA + Butanoyl-CoA <=> CoA + 3-Oxohexanoyl-CoA (R01177, EC 2.3.1.9). Catalysed by acetyl-CoA C-acetyltransferase: AAY43_01295.
* Acetoacetyl-CoA <=> Acetyl-CoA. 2 Acetyl-CoA <=> CoA + Acetoacetyl-CoA (R00238, EC 2.3.1.9). Catalysed by acetyl-CoA C-acetyltransferase: AAY43_01295.

Name of this pathway: Fatty acid metabolism - Methanosarcina sp. 795
KEGG pathway metw01212
Class: Pathway map
